filtered-Reactions.tbl (DriesClose/Validation-PaRMMoSaHN): chitin degradation to ethanol
Organism: an organism or community that the file does not name
5 reactions and 3 genes.

reaction | equation | compartment | EC | gene rule | PMID
(S)-malate:NAD+ oxidoreductase (decarboxylating) | NAD + L-Malate → CO2 + Pyruvate + NADH | cytosol | 1.1.1.38 | HFBJIN_20495 or HFBJIN_26290 | -
oxaloacetate carboxy-lyase (pyruvate-forming) | H+ + Oxaloacetate → CO2 + Pyruvate | cytosol | 1.1.1.38 | HFBJIN_25400 or HFBJIN_20495 or HFBJIN_26290 | -
Acetate:CoA ligase (AMP-forming) | ATP + CoA + Acetate → PPi + H+ + AMP + Acetyl-CoA | cytosol | 6.2.1.1 | - | -
ATP:acetate adenylyltransferase | ATP + Acetate → PPi + Acetyl adenylate | cytosol | 6.2.1.1 | - | -
acetyl adenylate:CoA acetyltransferase | CoA + Acetyl adenylate → H+ + AMP + Acetyl-CoA | cytosol | 6.2.1.1 | - | -